One subsystem of Path2Models BMID000000141604, a genome-scale metabolic model of Salinispora tropica (strain ATCC BAA-916 / DSM 44818 / CNB-440): 33 reactions and 43 genes.
The model assigns no subsystems; reactions are grouped by the KEGG pathway of their KEGG reaction, so a group may be only a fragment of its pathway. Arrows are two-way because the pipeline did not curate directions.

1. L-serine hydro-lyase (adding homocysteine; L-cystathionine-forming), EC 4.2.1.22
   H2O + L-cystathionine dizwitterion <-> homocysteine zwitterion + L-serine  (intracellular)
   Genes: STROP_RS04625 or MetaCyc_GI49_927_MONOMER or MetaCyc_GI49_1120_MONOMER

2. 5-Methyltetrahydrofolate:L-homocysteine S-methyltransferase, EC 2.1.1.13, 2.1.1.14
   L-methionine zwitterion + (6S)-5,6,7,8-tetrahydrofolate <-> homocysteine zwitterion + 5-methyltetrahydrofolate(2-)  (intracellular)
   Genes: metH or MetaCyc_GI49_2205_MONOMER

3. L-cystathionine L-homocysteine-lyase (deaminating; pyruvate-forming), EC 4.4.1.8
   H2O + L-cystathionine dizwitterion <-> homocysteine zwitterion + NH4(+) + pyruvate  (intracellular)
   Genes: STROP_RS13015 or MetaCyc_GI49_935_MONOMER

4. S-Adenosyl-L-homocysteine hydrolase, EC 3.3.1.1
   S-adenosyl-L-homocysteine + H2O <-> homocysteine zwitterion + adenosine  (intracellular)
   Genes: ahcY or MetaCyc_GI49_981_MONOMER

5. S-(5-deoxy-D-ribos-5-yl)-L-homocysteine homocysteine-lyase [(4S)-4,5-dihydroxypentan-2,3-dione-forming], EC 4.4.1.21
   homocysteine zwitterion + (S)-4,5-dihydroxypentane-2,3-dione <-> S-(5-deoxy-D-ribos-5-yl)-L-homocysteine zwitterion  (intracellular)
   Genes: STROP_RS03310 or MetaCyc_GI49_666_MONOMER

6. S-Adenosyl-L-homocysteine homocysteinylribohydrolase, EC 3.2.2.9
   adenine + S-(5-deoxy-D-ribos-5-yl)-L-homocysteine zwitterion <-> S-adenosyl-L-homocysteine + H2O  (intracellular)
   Genes: MetaCyc_GI49_4428_MONOMER

7. S-Adenosyl-L-methionine:DNA (cytosine-5-)-methyltransferase, EC 2.1.1.37
   H(+) + a DNA 5-methylcytosine + S-adenosyl-L-homocysteine <-> DNA-Cytosines + S-adenosyl-L-methionine  (intracellular)
   Genes: STROP_RS00315 or dcm or MetaCyc_GI49_579_MONOMER

8. ATP:L-methionine S-adenosyltransferase, EC 2.5.1.6
   H2O + ATP + L-methionine zwitterion <-> diphosphate(3-) + S-adenosyl-L-methionine + phosphate  (intracellular)
   Genes: STROP_RS05745 or metK or MetaCyc_GI49_1157_MONOMER or MetaCyc_GI49_1894_MONOMER

9. S-Adenosyl-L-methionine:L-homocysteine S-methyltransferase, EC 2.1.1.-, 2.1.1.10
   H(+) + S-adenosyl-L-homocysteine + L-methionine zwitterion <-> homocysteine zwitterion + S-adenosyl-L-methionine  (intracellular)
   Genes: metH

10. O4-succinyl-L-homoserine:hydrogen sulfide S-(3-amino-3-carboxypropyl)transferase, EC 2.5.1.-, 2.5.1.48, 4.2.99.9
   O-succinyl-L-homoserinate(1-) + hydrogen sulfide <-> homocysteine zwitterion + succinate(2-)  (intracellular)
   Genes: STROP_RS04665

11. O-acetyl-L-homoserine acetate-lyase (L-homocysteine forming), EC 2.5.1.49
   H(+) + thioredoxin + trioxidosulfanidosulfate(1-) + O-acetyl-L-homoserine zwitterion <-> homocysteine zwitterion + thioredoxin disulfide + acetate + HSO(3)(-)  (intracellular)
   Genes: STROP_RS04665

12. O3-acetyl-L-serine:hydrogen-sulfide 2-amino-2-carboxyethyltransferase, EC 2.5.1.47, 2.5.1.49, 2.5.1.65, 4.2.99.8
   acetate + L-cysteine zwitterion <-> O-acetyl-L-serine zwitterion + hydrogen sulfide  (intracellular)
   Genes: STROP_RS05560 or STROP_RS11615 or cds1 or MetaCyc_GI49_1120_MONOMER

13. O3-Acetyl-L-serine acetate-lyase (adding hydrogen sulfide), EC 2.5.1.47, 2.5.1.48
   H(+) + S-sulfo-L-cysteine + acetate <-> trioxidosulfanidosulfate(1-) + O-acetyl-L-serine zwitterion  (intracellular)
   Genes: STROP_RS05560 or MetaCyc_GI49_1120_MONOMER

14. acetyl-CoA:L-serine O-acetyltransferase, EC 2.3.1.30
   CoA + O-acetyl-L-serine zwitterion <-> acetyl-CoA(4-) + L-serine  (intracellular)

15. Acetyl-CoA:L-homoserine O-acetyltransferase, EC 2.3.1.31
   CoA + O-acetyl-L-homoserine zwitterion <-> acetyl-CoA(4-) + L-homoserine zwitterion  (intracellular)

16. L-Homoserine:NAD+ oxidoreductase, EC 1.1.1.3
   H(+) + NADH(2-) + L-aspartate 4-semialdehyde <-> L-homoserine zwitterion + NAD(+)  (intracellular)
   Genes: STROP_RS18355

17. L-homoserine:NADP+ oxidoreductase, EC 1.1.1.3
   H(+) + L-aspartate 4-semialdehyde + NADPH <-> L-homoserine zwitterion + NADP(+)  (intracellular)
   Genes: STROP_RS18355 or MetaCyc_GI49_3697_MONOMER

18. L-Aspartate-4-semialdehyde:NADP+ oxidoreductase (phosphorylating), EC 1.2.1.11
   H(+) + 4-phosphonato-L-aspartic acid(2-) + NADPH <-> L-aspartate 4-semialdehyde + NADP(+) + phosphate  (intracellular)
   Genes: STROP_RS01160 or STROP_RS17935 or MetaCyc_GI49_236_MONOMER or MetaCyc_GI49_3613_MONOMER

19. L-Serine hydro-lyase, EC 4.3.1.17
   2-aminoacrylic acid + H2O <-> L-serine  (intracellular)
   Genes: STROP_RS02175

20. 3-Mercaptopyruvate:cyanide sulfurtransferase, EC 2.8.1.2
   pyruvate + trioxidosulfanidosulfate(1-) <-> 3-mercaptopyruvate + HSO(3)(-)  (intracellular)
   Genes: STROP_RS01505 or STROP_RS07340

21. L-Cysteine hydrogen-sulfide-lyase (deaminating; pyruvate-forming), EC 4.1.99.1, 4.4.1.1, 4.4.1.8
   H2O + L-cysteine zwitterion <-> H(+) + NH4(+) + pyruvate + hydrogen sulfide  (intracellular)
   Genes: STROP_RS13015 or STROP_RS06395 or MetaCyc_GI49_1291_MONOMER

22. O-acetyl-L-homoserine:hydrogen sulfide S-(3-amino-3-carboxypropyl)transferase, EC 2.5.1.49, 4.2.99.10, 4.2.99.8
   O-acetyl-L-homoserine zwitterion + hydrogen sulfide <-> homocysteine zwitterion + acetate  (intracellular)
   Genes: STROP_RS04665 or MetaCyc_GI49_2205_MONOMER

23. O-Acetyl-L-homoserine succinate-lyase (adding cysteine), EC 2.5.1.48, 2.5.1.49, 4.2.99.9
   H(+) + acetate + L-cystathionine dizwitterion <-> L-cysteine zwitterion + O-acetyl-L-homoserine zwitterion  (intracellular)
   Genes: STROP_RS04665

24. L-cystathionine cysteine-lyase (deaminating; 2-oxobutanoate-forming), EC 4.4.1.1
   H2O + L-cystathionine dizwitterion <-> NH4(+) + 2-oxobutanoate + L-cysteine zwitterion  (intracellular)
   Genes: STROP_RS06395 or MetaCyc_GI49_1291_MONOMER

25. O-Succinyl-L-homoserine succinate-lyase (deaminating; 2-oxobutanoate-forming), EC 2.5.1.48, 4.2.99.9
   H(+) + H2O + O-succinyl-L-homoserinate(1-) <-> 2 H(+) + NH4(+) + 2-oxobutanoate + succinate(2-)  (intracellular)
   Genes: STROP_RS04665 or MetaCyc_GI49_935_MONOMER

26. L-Cystine L-Cysteine-lyase (deaminating), EC 4.4.1.1, 4.4.1.8
   H2O + L-cystine zwitterion <-> NH4(+) + pyruvate + 3-disulfanyl-L-alanine zwitterion  (intracellular)
   Genes: STROP_RS13015 or STROP_RS06395

27. O-Succinyl-L-homoserine succinate-lyase (adding cysteine), EC 2.5.1.48, 4.2.99.9
   H(+) + succinate(2-) + L-cystathionine dizwitterion <-> L-cysteine zwitterion + O-succinyl-L-homoserinate(1-)  (intracellular)
   Genes: STROP_RS04665 or MetaCyc_GI49_935_MONOMER

28. Trimethylaminoacetate:L-homosysteine S-methyltransferase, EC 2.1.1.5
   homocysteine zwitterion + betaine <-> N,N-dimethylglycine zwitterion + L-methionine zwitterion  (intracellular)
   Genes: metH

29. 5-Methyltetrahydropteroyltri-L-glutamate:L-homocysteine S-methyltransferase, EC 2.1.1.14
   homocysteine zwitterion + 5-methyltetrahydropteroyltri-L-glutamate(4-) <-> tetrahydropteroyltri-L-glutamate(4-) + L-methionine zwitterion  (intracellular)
   Genes: metH or MetaCyc_GI49_1236_MONOMER or MetaCyc_GI49_2205_MONOMER

30. N-Formyl-L-methionine amidohydrolase, EC 3.5.1.31
   H2O + N-formyl-L-methioninate <-> formate + L-methionine zwitterion  (intracellular)
   Genes: MetaCyc_GI49_4171_MONOMER or MetaCyc_GI49_4328_MONOMER

31. ATP:L-aspartate 4-phosphotransferase, EC 2.7.2.4
   ATP + L-aspartate(1-) <-> 4-phosphonato-L-aspartic acid(2-) + ADP  (intracellular)
   Genes: STROP_RS01155 or MetaCyc_GI49_235_MONOMER

32. S-methyl-5'-thioadenosine:phosphate S-methyl-5-thio-alpha-D-ribosyl-transferase, EC 2.4.2.28
   adenine + S-methyl-5-thio-alpha-D-ribose 1-phosphate(2-) <-> 5'-S-methyl-5'-thioadenosine + phosphate  (intracellular)
   Genes: STROP_RS04990 or STROP_RS05235 or MetaCyc_GI49_1002_MONOMER or MetaCyc_GI49_1052_MONOMER

33. 5-Methylthio-5-deoxy-D-ribose-1-phosphate ketol-isomerase, EC 5.3.1.23
   S-methyl-5-thio-alpha-D-ribose 1-phosphate(2-) <-> S-methyl-5-thio-D-ribulose 1-phosphate(2-)  (intracellular)

Subsystem: Cysteine and methionine metabolism